One subsystem of 1403335.5 (emmamglass/PATHGENN), a genome-scale metabolic model of Porphyromonas gingivalis 381: 5 reactions and 2 genes.
The model file names no subsystems; reactions are grouped by the subsystem or pathway that their identifiers have in BiGG, VMH, KEGG or MetaCyc, so a group may be only a fragment of its pathway.
Gene identifiers with a prefix, such as thc:TCCBUS3UF1_17280, appear to be sequence matches in KEGG and can belong to other species.

- 2-Chloro-5-methyl-cis-dienelactone + H2O ⇌ 2-Chloro-5-methylmaleylacetate + H+ in the cytosol. Dienelactone Hydrolase (EC 3.1.1.45), encoded by thc:TCCBUS3UF1_17280.
- 3-Chloro-2-methylmaleylacetate + H+ → 3-Chloro-2-methyldienelactone + H2O in the cytosol. Dienelactone Hydrolase (EC 3.1.1.45), encoded by thc:TCCBUS3UF1_17280.
- Toluol + NADPH + O2 + H+ → o-Cresol + H2O + NADP in the cytosol. Toluene,NADPH:oxogen oxidoreductase (2-hydroxylating) (EC 1.14.13.7), encoded by agu:AS4_16410.
- NADPH + O2 + H+ + o-Cresol → 3-Methylcatechol + H2O + NADP in the cytosol. o-Cresol,NADPH:oxogen oxidoreductase (2-hydroxylating) (EC 1.14.13.7), encoded by agu:AS4_16410.
- p-Hydroxybenzaldehyde + H2O + NAD → NADH + 2 H+ + 4-Hydroxybenzoate in the cytosol. 4-hydroxybenzaldehyde:NAD+ oxidoreductase (EC 1.2.1.28, 1.2.1.64), no gene assigned.

Genes: thc:TCCBUS3UF1_17280, agu:AS4_16410

Subsystem: Toluene degradation